Lactobacillus reuteri strain 105k (Tjmoutinho/Lactobacillus): Phenylalanine metabolism
Organism: Limosilactobacillus reuteri
3 reactions and 3 genes.
The model file names no subsystems; reactions are grouped by the subsystem or pathway that their identifiers have in BiGG, VMH, KEGG or MetaCyc, so a group may be only a fragment of its pathway.

reaction | equation | compartment | EC | gene rule | PMID
rxn01843_c: 2-phenylacetamide amidohydrolase | H2O + H+ + 2-Phenylacetamide <=> NH3 + PACT | cytosol | 3.5.1.4 | 1598_._338_._peg_._1249 | -
rxn00171_c: acetaldehyde:NAD+ oxidoreductase (CoA-acetylating) | NAD + CoA + Acetaldehyde <=> NADH + Acetyl-CoA + H+ | cytosol | 1.2.1.10 | 1598_._338_._peg_._1224 | -
rxn04750_c: (S)-3-hydroxyacyl-CoA:NAD+ oxidoreductase | NAD + 4 H+ + (3S)-3-Hydroxyadipyl-CoA <=> NADH + 3-Oxoadipyl-CoA | cytosol | 1.1.1.157, 1.1.1.35 | 1598_._338_._peg_._948 or 1598_._338_._peg_._948 | -